AGORA2 Prevotella denticola F0289: Pyrimidine synthesis
Organism: Prevotella denticola F0289
11 reactions and 14 genes.
Reactions are grouped by the subsystem they have in other AGORA2 strains.

reaction | equation | compartment | EC | gene rule | PMID
CBPS: Carbamoyl-Phosphate Synthase (Glutamine-Hydrolysing) | 2 ATP + L-glutamine + H2O + Bicarbonate => 2 ADP + Carbamoyl phosphate + L-glutamate + 2 H+ + phosphate | cytoplasm | 6.3.5.5 | 767031.3.1376_4.peg or 767031.3.1377_1.peg | -
ASPCT: aspartate carbamoyltransferase | L-aspartate + Carbamoyl phosphate => N-Carbamoyl-L-aspartate + H+ + phosphate | cytoplasm | 2.1.3.2 | 767031.3.2332_5.peg | -
DHORTS: Dihydroorotase | (S)-dihydroorotate + H2O <=> N-Carbamoyl-L-aspartate + H+ | cytoplasm | 3.5.2.3 | 767031.3.1568_6.peg | -
CTPS2: CTP Synthase (Glutamine) | ATP + L-glutamine + H2O + UTP => ADP + CTP + L-glutamate + 2 H+ + phosphate | cytoplasm | 6.3.4.2 | 767031.3.1921_19.peg | -
OROTPT: Orotidine-5-phosphate pyrophosphate phosphoribosyltransferase | Orotate + 5-Phospho-alpha-D-ribose 1-diphosphate => Orotidine 5-phosphate + Diphosphate | cytoplasm | 2.4.2.10 | 767031.3.301_13.peg | -
OMPDC: Orotidine-5-Phosphate Decarboxylase | H+ + Orotidine 5-phosphate => CO2 + UMP | cytoplasm | 4.1.1.23 | 767031.3.2359_14.peg | -
TMDK2: thymidine kinase GTPThymidine | GTP + Thymidine => dTMP + GDP + H+ | cytoplasm | 2.7.1.21 | - | -
URIK1: Uridine Kinase (ATP:Uridine) | ATP + Uridine => ADP + H+ + UMP | cytoplasm | 2.7.1.213, 2.7.1.48 | g.3366.peg.2368 or g.3366.peg.153 | -
URIK2: uridine kinase (GTP:Uridine) | GTP + Uridine => GDP + H+ + UMP | cytoplasm | 2.7.1.48 | g.3366.peg.2368 or g.3366.peg.153 | -
URIK3: uridine kinase (ITP:Uridine) | ITP(3-) + Uridine => H+ + IDP(3-) + UMP | cytoplasm | 2.7.1.48 | g.3366.peg.153 or g.3366.peg.2368 | -
YUMPS: yUMP synthetase | alpha-D-Ribose 5-phosphate + uracil <=> H2O + Pseudouridine 5-phosphate | cytoplasm | 4.2.1.70 | (g.3366.peg.1915 and g.3366.peg.518) or (g.3366.peg.1549 and g.3366.peg.1369 and g.3366.peg.1410) | -